Pathway: RNA degradation - Brevundimonas sp. 'scallop'
KEGG pathway bres03018
Organism: Brevundimonas sp. 'scallop' (Prokaryotes > Bacteria > Alphaproteobacteria > Brevundimonas)
Genes are placed on KEGG's reference pathway by orthology. The organism may not use every step.
Class: Genetic Information Processing > Folding, sorting and degradation

The correct processing, quality control and turnover of cellular RNA molecules are critical to many aspects in the expression of genetic information. In eukaryotes, two major pathways of mRNA decay exist and both pathways are initiated by poly(A) shortening of the mRNA. In the 5' to 3' pathway, this is followed by decapping which then permits the 5' to 3' exonucleolytic degradation of transcripts. In the 3' to 5' pathway, the exosome, a large multisubunit complex, plays a key role. The exosome exists in archaeal cells, too. In bacteria, endoribonuclease E, a key enzyme involved in RNA decay and processing, organizes a protein complex called degradosome. RNase E or R interacts with the phosphate-dependent exoribonuclease polynucleotide phosphorylase, DEAD-box helicases, and additional factors in the RNA-degrading complex.

Genes
  E4341_02905: RNA pyrophosphohydrolase [K08311; EC 3.6.1.-]
  E4341_10490: Rne/Rng family ribonuclease [K08300; EC 3.1.26.12]
  E4341_09640: phosphopyruvate hydratase [K01689; EC 4.2.1.11]
  pnp (E4341_02035): polyribonucleotide nucleotidyltransferase [K00962; EC 2.7.7.8]
  E4341_13730: DEAD/DEAH box helicase [K11927; EC 5.6.2.7]
  rnr (E4341_06680): ribonuclease R [K12573; EC 3.1.13.1]
  E4341_04505: DEAD/DEAH box helicase [K05592; EC 5.6.2.7]
  recQ (E4341_00765): DNA helicase RecQ [K03654; EC 5.6.2.4]
  rho (E4341_01705): transcription termination factor Rho [K03628]
  E4341_07960: MBL fold metallo-hydrolase [K12574; EC 3.1.-.-]
  E4341_08585: ribonuclease J [K12574; EC 3.1.-.-]
  dnaK (E4341_01760): molecular chaperone DnaK [K04043]
  groL (E4341_00740): chaperonin GroEL [K04077; EC 5.6.1.7]
  hfq (E4341_09725): RNA chaperone Hfq [K03666]
  E4341_06825: RNA degradosome polyphosphate kinase [K00937; EC 2.7.4.1]
  ppk2 (E4341_15150): polyphosphate kinase 2 [K22468; EC 2.7.4.34]
  E4341_11660: CCA tRNA nucleotidyltransferase [K00970; EC 2.7.7.19]
